Sulfur metabolism in Homo sapiens
Subsystem of blankName (QuantitativeBiology/ai-hackathon-humangem), a genome-scale metabolic model of Homo sapiens. It holds 10 reactions and 10 genes.

1. 3-sulfino-L-alanine:2-oxoglutarate aminotransferase, EC 2.6.1.1
   3-sulfinoalanine + AKG + H+ -> 3-sulfinylpyruvic acid + glutamate  (cytosol)
   Genes: GOT1

2. MAR03851
   3-sulfinylpyruvic acid + H2O -> H+ + pyruvate + sulfite  (cytosol)

3. MAR03866
   3-sulfinylpyruvic acid + H2O -> H+ + pyruvate + sulfite  (mitochondria)

4. MAR03915, EC 2.1.1.8
   SAM + THF -> 5-methyl-THF + SAH  (cytosol)
   Genes: HNMT

5. 3'-phospho-5'-adenylyl sulfate 3'-phosphohydrolase, EC 3.1.3.7
   H2O + PAPS -> adenylyl sulfate + Pi  (cytosol)
   Genes: BPNT2 or BPNT1
   Evidence: PMID 10224133

6. MAR04188
   2 H+ + 4 NADPH + PAPS -> activated sulphur + 3 H2O + 4 NADP+ + PAP  (cytosol)

7. adenosine-3',5'-bisphosphate 3'-phosphohydrolase, EC 3.1.3.7
   H2O + PAP -> AMP + Pi  (cytosol)
   Genes: BPNT2 or BPNT1
   Evidence: PMID 10224133

8. S-adenosyl-L-methionine:sarcosine N-methyltransferase, EC 1.5.8.4
   dimethylglycine + H+ + SAH -> SAM + sarcosine  (cytosol)
   Genes: SARDH or DMGDH

9. MAR04840, EC 1.1.1.50
   H2O + H2S2O3 -> 2 H+ + H2S + sulfate  (cytosol)

10. MAR04842, EC 1.2.1.5
   SAM -> activated methyl group + SAH  (cytosol)
   Genes: ALDH3B1 or ALDH3A1 or ALDH3B2 or ALDH1A3

Genes: GOT1, HNMT, BPNT2, BPNT1, SARDH, DMGDH, ALDH3B1, ALDH3A1, ALDH3B2, ALDH1A3